One subsystem of iZM4_478 (danlab-uw/zmRBA), a genome-scale metabolic model of Zymomonas mobilis subsp. mobilis ZM4 = ATCC 31821: 5 reactions and 8 genes.

1. acetyl-CoA carboxylase, EC 6.4.1.2
   Acetyl-CoA + ATP + Bicarbonate → ADP + H+ + Malonyl-CoA + Phosphate  (cytoplasm)
   Genes: ZMO0583 and ZMO0599 and ZMO0735 and ZMO0736

2. Malonyl-CoA-ACP transacylase, EC 2.3.1.39
   acyl carrier protein + Malonyl-CoA ⇌ CoA + Malonyl-[acyl-carrier protein]  (cytoplasm)
   Genes: ZMO1223 and ZMO1279

3. beta-ketoacyl-ACP synthase, EC 2.3.1.41
   Acetyl-ACP + H+ + Malonyl-[acyl-carrier protein] → acyl carrier protein + Acetoacetyl-ACP + CO2  (cytoplasm)
   Genes: ZMO1278

4. Acetyl-CoA ACP transacylase, EC 2.3.1.38
   acyl carrier protein + Acetyl-CoA ⇌ Acetyl-ACP + CoA  (cytoplasm)
   Genes: ZMO1279 and ZMO1899

5. beta-ketoacyl-ACP synthase (2), EC 2.3.1.180
   Acetyl-CoA + H+ + Malonyl-[acyl-carrier protein] → Acetoacetyl-ACP + CO2 + CoA  (cytoplasm)
   Genes: ZMO1899

Genes: ZMO0583, ZMO0599, ZMO0735, ZMO0736, ZMO1279, ZMO1899, ZMO1278, ZMO1223

Subsystem: Membrane Lipid Metabolism